Sulfur metabolism in Saccharomyces cerevisiae S288C
Subsystem of The Consensus Genome-Scale Metabolic Model of Yeast (hongzhonglu/digital_cell_course), a genome-scale metabolic model of Saccharomyces cerevisiae S288C. It holds 11 reactions and 9 genes.

reaction | equation | compartment | EC | gene rule | PMID
hypotaurine:NAD+ oxidoreductase | H2O + NAD + hypotaurine => H+ + NADH + taurine | cytoplasm | 1.8.1.3 | - | -
FMNH2-dependent alkanesulfonate monooxygenase | FMNH2 + oxygen + 2-hydroxyethane-1-sulfonate => FMN + glycolaldehyde + 2 H+ + H2O + sulphite | cytoplasm | 1.14.14.5 | - | -
sulfite reductase (NADPH2) | 4 H+ + 3 NADPH + sulphite => 3 H2O + hydrogen sulfide + 3 NADP(+) | cytoplasm | 1.8.1.2 | MET10 [YFR030W] and MET5 [YJR137C] | -
Hydrogen sulfide oxidation | hydrogen sulfide + 2 oxygen => H+ + sulphate | cytoplasm | - | - | -
sulfate adenylyltransferase (ADP) | ADP + H+ + sulphate => 5'-adenylyl sulfate + phosphate | cytoplasm | 2.7.7.5, 2.7.7.53 | APA1 [YCL050C] | 2556364
adenylyl-sulfate kinase | 5'-adenylyl sulfate + ATP => 3'-phospho-5'-adenylyl sulfate + ADP + H+ | cytoplasm | 2.7.1.25 | MET14 [YKL001C] | 1654509
phosphoadenylyl-sulfate reductase (thioredoxin) | 3'-phospho-5'-adenylyl sulfate + TRX1 => adenosine 3',5'-bismonophosphate + H+ + sulphite + TRX1 disulphide | cytoplasm | 1.8.4.8 | (TRX2 [YGR209C] and MET16 [YPR167C]) or (TRX1 [YLR043C] and MET16 [YPR167C]) | 2203779
3',5'-bisphosphate nucleotidase | adenosine 3',5'-bismonophosphate + H2O => AMP + phosphate | cytoplasm | 3.1.3.7 | MET22 [YOL064C] | 7809627
3-mercaptopyruvate sulfurtransferase | TRX1 + 3-mercaptopyruvate <=> hydrogen sulfide + pyruvate + TRX1 disulphide | cytoplasm | 2.8.1.2 | TUM1 [YOR251C] | -
trithionate thiosulfohydrolase | H2O + trithionate <=> sulphate + thiosulfate | cytoplasm | 3.12.1.1 | - | -
L-cysteine:2-oxoglutarate aminotransferase | 2-oxoglutarate + L-cysteine <=> L-glutamate + 3-mercaptopyruvate | cytoplasm | 2.6.1.1 | - | -